Transport [c, v] in Saccharomyces cerevisiae S288C
Subsystem of Model Exported from COBRA Toolbox (hongzhonglu/yeast_GEM_multi_omics_analysis), a genome-scale metabolic model of Saccharomyces cerevisiae S288C. It holds 28 reactions and 2 genes.

- glycogen (s_0773) → glycogen (s_0774) in the cytoplasm. glycogen vacuolar 'transport' via autophagy, no gene assigned.
- H+ (s_0802) + L-asparagine (s_0972) → H+ (s_0794) + L-asparagine (s_0969) in the cytoplasm. L-aspartate transport, encoded by AVT3 [YKL146W] or AVT4 [YNL101W].
- H+ (s_0802) + L-glutamine (s_1002) → H+ (s_0794) + L-glutamine (s_0999) in the cytoplasm. L-glutamine transport, encoded by AVT3 [YKL146W] or AVT4 [YNL101W].
- H+ (s_0802) + L-isoleucine (s_1019) → H+ (s_0794) + L-isoleucine (s_1016) in the cytoplasm. L-isoleucine transport, encoded by AVT3 [YKL146W] or AVT4 [YNL101W].
- H+ (s_0802) + L-leucine (s_1024) → H+ (s_0794) + L-leucine (s_1021) in the cytoplasm. L-leucine transport, vacuoluar, encoded by AVT3 [YKL146W] or AVT4 [YNL101W].
- H+ (s_0802) + L-tyrosine (s_1055) → H+ (s_0794) + L-tyrosine (s_1051) in the cytoplasm. L-tyrosine transport, encoded by AVT3 [YKL146W] or AVT4 [YNL101W].
- H+ (s_0794) ⇌ H+ (s_0802) in the cytoplasm. H+ diffusion, no gene assigned.
- trehalose (s_1520) ⇌ trehalose (s_1522) in the cytoplasm. trehalose vacuolar transport, no gene assigned.
- H2O (s_0803) ⇌ H2O (s_0810) in the cytoplasm. water diffusion, no gene assigned.
- H+ (s_0794) + Ala-Glu (s_4038) ⇌ H+ (s_0802) + Ala-Glu (s_4039) in the cytoplasm. L-alanyl-L-glutamate transport in via proton symport, no gene assigned.
- H+ (s_0794) + Ala-Thr (s_4041) ⇌ H+ (s_0802) + Ala-Thr (s_4042) in the cytoplasm. Ala-Thr transport via proton symport, no gene assigned. added after the Biolog update (PR #149); Ala-Thr_N Source
- H+ (s_0794) + Gly-Met (s_4086) ⇌ H+ (s_0802) + Gly-Met (s_4087) in the cytoplasm. Gly-Met transport via proton symport, no gene assigned.
- H+ (s_0794) + Gly-Gln (s_4057) ⇌ H+ (s_0802) + Gly-Gln (s_4058) in the cytoplasm. Gly-Gln transport via proton symport, no gene assigned.
- H+ (s_0794) + Ala-Gln (s_4035) ⇌ H+ (s_0802) + Ala-Gln (s_4036) in the cytoplasm. Ala-Gln transport via proton symport, no gene assigned.
- H+ (s_0794) + Ala-His (s_4051) ⇌ H+ (s_0802) + Ala-His (s_4052) in the cytoplasm. Ala-His transport via proton symport, no gene assigned.
- H+ (s_0794) + Ala-Asp (s_4120) ⇌ H+ (s_0802) + Ala-Asp (s_4121) in the cytoplasm. ala-L-asp-L transport via proton symport, no gene assigned.
- H+ (s_0794) + Gly-Glu (s_4060) ⇌ H+ (s_0802) + Gly-Glu (s_4061) in the cytoplasm. Gly-Glu transport via proton symport (cytosol to vacuole), no gene assigned. added after the Biolog update (PR #149); Gly-Glu_N Source
- L-methionine (s_1029) ⇌ L-methionine (s_3758) in the cytoplasm. L-methionine transport, vacuoluar, no gene assigned. added after the Biolog update (PR #149); L-methionine_N Source
- L-threonine (s_1045) ⇌ L-threonine (s_4043) in the cytoplasm. L-threonine transport, vacuoluar, no gene assigned. added after the Biolog update (PR #149); L-threonine_N Source
- H+ (s_0794) + Met-Ala (s_4144) ⇌ H+ (s_0802) + Met-Ala (s_3757) in the cytoplasm. Met-Ala transport via proton symport (cytosol to vacuole), no gene assigned. added after the Biolog update (PR #149); Met-Ala_N Source
- H+ (s_0794) + Ala-Leu (s_4169) ⇌ H+ (s_0802) + Ala-Leu (s_3840) in the cytoplasm. Ala-Leu transport via proton symport (cytosol to vacuole), no gene assigned. added after the Biolog update (PR #149); Ala-Leu_N Source
- H+ (s_0794) + Ala-Gly (s_4171) ⇌ H+ (s_0802) + Ala-Gly (s_3838) in the cytoplasm. L-alanylglycine transport via proton antiport, no gene assigned.
- H+ (s_0794) + Gly-Asn (s_4054) ⇌ H+ (s_0802) + Gly-Asn (s_4055) in the cytoplasm. Gly-Asn transport via proton symport, no gene assigned. added after the Biolog update (PR #149); Gly-Asn_N Source
- H+ (s_0794) + L-alanine (s_0955) ⇌ H+ (s_0802) + L-alanine (s_3759) in the cytoplasm. L-alanine transport in via proton symport, no gene assigned.
- H+ (s_0794) + L-glycine (s_1003) ⇌ H+ (s_0802) + L-glycine (s_3839) in the cytoplasm. Glycine transport (vacuole), no gene assigned.
- ATP (s_0434) + ADP (s_3883) ⇌ ADP (s_0394) + ATP (s_3881) in the cytoplasm. ATP transport, no gene assigned.
- D-mannose 6-phosphate (s_0574) ⇌ D-mannose 6-phosphate (s_3898) in the cytoplasm. D-mannose 6-phosphate transport, no gene assigned.
- H+ (s_0802) + polyphosphate (s_4290) ⇌ H+ (s_0794) + polyphosphate (s_4018) in the cytoplasm. polyphosphate transport, v-c, no gene assigned. Volatile esters and polyphosphate curation (PR #337)